Path2Models BMID000000142049: Riboflavin metabolism
Organism: Streptococcus equi subsp. zooepidemicus (strain MGCS10565)
3 reactions and 1 gene.
The model assigns no subsystems; reactions are grouped by the KEGG pathway of their KEGG reaction, so a group may be only a fragment of its pathway. Arrows are two-way because the pipeline did not curate directions.

1. ATP:FMN adenylyltransferase, EC 2.7.7.2
   H(+) + ATP + flavin mononucleotide <=> diphosphate(3-) + FAD  (intracellular)
   Genes: Sez_0906

2. ATP:riboflavin 5'-phosphotransferase, EC 2.7.1.26
   H(+) + flavin mononucleotide + ADP <=> riboflavin + ATP  (intracellular)
   Genes: Sez_0906

3. CTP:riboflavin 5'-phosphotransferase, EC 2.7.1.161
   H(+) + CDP + flavin mononucleotide <=> riboflavin + CTP(3-)  (intracellular)
   Genes: Sez_0906